# Ribosome - Chlamydia trachomatis G/11222
KEGG pathway ctq03010
Organism: Chlamydia trachomatis G/11222 (Prokaryotes > Bacteria > Chlamydiota > Chlamydia)
Genes are placed on KEGG's reference pathway by orthology. The organism may not use every step.
Class: Genetic Information Processing > Translation

Genes:
* G11222_r04780: 16S ribosomal RNA [K01977]
* G11222_r04782: 16S ribosomal RNA [K01977]
* G11222_r04784: 23S ribosomal RNA [K01980]
* G11222_r04786: 23S ribosomal RNA [K01980]
* G11222_r04776: 5S ribosomal RNA [K01985]
* G11222_r04778: 5S ribosomal RNA [K01985]
* rpsA (G11222_00510): 30S ribosomal protein S1 [K02945]
* rpsB (G11222_03610): 30S ribosomal protein S2 [K02967]
* rpsC (G11222_02750): 30S ribosomal protein S3 [K02982]
* rpsD (G11222_03310): 30S ribosomal protein S4 [K02986]
* rpsE (G11222_02700): 30S ribosomal protein S5 [K02988]
* rpsF (G11222_04275): 30S ribosomal protein S6 [K02990]
* G11222_02275: 30S ribosomal protein S7 [K02992]
* rpsH (G11222_02715): 30S ribosomal protein S8 [K02994]
* rpsI (G11222_00655): 30S ribosomal protein S9 [K02996]
* rpsJ (G11222_02265): 30S ribosomal protein S10 [K02946]
* G11222_02680: 30S ribosomal protein S11 [K02948]
* rpsL (G11222_02280): 30S ribosomal protein S12 [K02950]
* rpsM (G11222_02685): 30S ribosomal protein S13 [K02952]
* rpsN (G11222_04190): 30S ribosomal protein S14 [K02954]
* rpsO (G11222_04515): 30S ribosomal protein S15 [K02956]
* rpsP (G11222_00140): 30S ribosomal protein S16 [K02959]
* rpsQ (G11222_02735): 30S ribosomal protein S17 [K02961]
* rpsR (G11222_04280): 30S ribosomal protein S18 [K02963]
* rpsS (G11222_02760): 30S ribosomal protein S19 [K02965]
* rpsT (G11222_03260): 30S ribosomal protein S20 [K02968]
* rpsU (G11222_01765): 30S ribosomal protein S21 [K02970]
* rplA (G11222_01625): 50S ribosomal protein L1 [K02863]
* rplB (G11222_02765): 50S ribosomal protein L2 [K02886]
* rplC (G11222_02780): 50S ribosomal protein L3 [K02906]
* rplD (G11222_02775): 50S ribosomal protein L4 [K02926]
* rplE (G11222_02720): 50S ribosomal protein L5 [K02931]
* rplF (G11222_02710): 50S ribosomal protein L6 [K02933]
* rplI (G11222_04285): 50S ribosomal protein L9 [K02939]
* rplJ (G11222_01620): 50S ribosomal protein L10 [K02864]
* rplK (G11222_01630): 50S ribosomal protein L11 [K02867]
* rplL (G11222_01615): 50S ribosomal protein L7/L12 [K02935]
* rplM (G11222_00650): 50S ribosomal protein L13 [K02871]
* rplN (G11222_02730): 50S ribosomal protein L14 [K02874]
* rplO (G11222_02695): 50S ribosomal protein L15 [K02876]
* rplP (G11222_02745): 50S ribosomal protein L16 [K02878]
* rplQ (G11222_02670): 50S ribosomal protein L17 [K02879]
* rplR (G11222_02705): 50S ribosomal protein L18 [K02881]
* rplS (G11222_00150): 50S ribosomal protein L19 [K02884]
* rplT (G11222_04470): 50S ribosomal protein L20 [K02887]
* rplU (G11222_02170): 50S ribosomal protein L21 [K02888]
* rplV (G11222_02755): 50S ribosomal protein L22 [K02890]
* rplW (G11222_02770): 50S ribosomal protein L23 [K02892]
* rplX (G11222_02725): 50S ribosomal protein L24 [K02895]
* G11222_04265: 50S ribosomal protein L25/general stress protein Ctc [K02897]
* rpmA (G11222_02165): 50S ribosomal protein L27 [K02899]
* rpmB (G11222_00445): 50S ribosomal protein L28 [K02902]
* G11222_02740: 50S ribosomal protein L29 [K02904]
* rpmE2 (G11222_00120): 50S ribosomal protein L31 type B [K02909]
* rpmF (G11222_04325): 50S ribosomal protein L32 [K02911]
* rpmG (G11222_00775): 50S ribosomal protein L33 [K02913]
* rpmI (G11222_04465): 50S ribosomal protein L35 [K02916]
* rpmJ (G11222_04185): 50S ribosomal protein L36 [K02919]
